Reactions with no subsystem in an organism or community that the file does not name
Subsystem of Sbicolor_v3.1.1_model (samseaver/Biochem_Informed_Mechanistic_Gradient_Opt), a genome-scale metabolic model of an organism or community that the file does not name. It holds 16 reactions and 26 genes.

reaction | equation | compartment | EC | gene rule | PMID
rxn03892_d0: PPTT | Isopentenyldiphosphate + pendp => PPi + H+ + all-trans-Hexaprenyl diphosphate | stroma | 2.5.1.-, 2.5.1.33 | Sobic.008G088821 or Sobic.009G246400 or Sobic.010G229400 or Sobic.007G070000 | -
rxn03891_d0: trans-hexaprenyltranstransferase | Isopentenyldiphosphate + all-trans-Hexaprenyl diphosphate => PPi + H+ + all-trans-Heptaprenyl diphosphate | stroma | 2.5.1.-, 2.5.1.30 | Sobic.008G088821 or Sobic.009G246400 or Sobic.010G229400 or Sobic.007G070000 | -
rxn12008_d0: rxn12008 | Isopentenyldiphosphate + all-trans-Heptaprenyl diphosphate => PPi + H+ + Farnesylfarnesylgeraniol | stroma | 2.5.1.- | - | -
rxn05028_d0: (E)-octaprenyl-diphosphate:isopentenyl-diphosphate | Isopentenyldiphosphate + Farnesylfarnesylgeraniol => PPi + H+ + Solanesyl diphosphate | stroma | 2.5.1.-, 2.5.1.84, 2.5.1.85 | Sobic.008G088821 or Sobic.009G246400 or Sobic.010G229400 or Sobic.007G070000 | -
rxn14012_d0: (E)-nonaprenyl-diphosphate:isopentenyl-diphosphatenonaprenyltranstransferase | Isopentenyldiphosphate + Solanesyl diphosphate => PPi + H+ + all trans Decaprenyl diphosphate | stroma | 2.5.1.- | Sobic.008G088821 or Sobic.009G246400 or Sobic.010G229400 or Sobic.007G070000 | -
rxn19246_d0: 15-tetracosenoate-CoA ligase | ATP + CoA + Nervonic acid => PPi + AMP + H+ + Nervonoyl-CoA | stroma | 6.2.1.3 | Sobic.008G051300 or Sobic.005G054900 | -
rxn19345_d0: CYSSYNMULTI-RXN | Acetyl-CoA + L-Serine + H2S => CoA + Acetate + H+ + L-Cysteine | stroma | - | Sobic.003G110100 or Sobic.006G016900 | -
bio1: Plant Plastid | 0.13 L-Glutamate [stroma] + 0.15 Glycine [stroma] + 0.161 L-Alanine [stroma] + 0.096 L-Lysine [stroma] + 0.098 L-Aspartate [stroma] + 0.11 L-Arginine [stroma] + 0.071 L-Glutamine [stroma] + 0.1 L-Serine [stroma] + 0.049 L-Methionine [stroma] + 0.024 L-Tryptophan [stroma] + 0.074 L-Phenylalanine [stroma] + 0.049 L-Tyrosine [stroma] + 0.029 L-Cysteine [stroma] + 0.172 L-Leucine [stroma] + 0.038 L-Histidine [stroma] + 0.096 L-Proline [stroma] + 0.127 L-Valine [stroma] + 0.096 L-Threonine [stroma] + 0.083 L-Isoleucine [stroma] + 0.056 L-Asparagine [stroma] + 0.109 IMP [stroma] + 0.109 UMP [cytosol] + 1.59 ALPHA-D-GLUCOSE [stroma] + 0.13 Glycerol-3-phosphate [stroma] + 0.55 4-Coumarate [cytosol] + 0.329 Palmitate [stroma] + 0.015 Oleate [stroma] + 0.011 ocdca [stroma] + 0.0757 Oxaloacetate [stroma] + 0.037 L-Malate [stroma] + 0.013 Citrate [cytosol] + 0.086 cis-Aconitate [stroma] + 0.039 L-Lactate [cytosol] + 0.2271 6-O-phosphonato-beta-D-fructofuranose [stroma] + 0.039 UDP-xylose [stroma] => 0.039 UDP [stroma] | several | - | - | -
rxn20617_d0: PROLINE-MULTI | ATP + NADPH + L-Glutamate + H+ => NADP + ADP + Phosphate + L-Glutamate5-semialdehyde | stroma | - | (Sobic.009G160100 or Sobic.003G356000) and (Sobic.009G160100 or Sobic.003G356000) | -
rxn26754_d0: photosystem I | hn + Oxidized-ferredoxins + Plastocyanin-Reduced => Oxidized-Plastocyanins + Reduced-ferredoxins | stroma | 1.97.1.12 | Sobic.001G046900 and Sobic.001G070500 and Sobic.009G174150 and Sobic.009G229700 and Sobic.003G052500 and Sobic.008G120266 and Sobic.008G063500 and Sobic.002G242000 and Sobic.002G033900 and Sobic.002G119500 and Sobic.001G314200 and Sobic.006G073500 | -
rxn24330_d0_f: RXN-7614 | ATP + CoA + Succinylbenzoate => ADP + Phosphate + Succinylbenzoyl-CoA | stroma | 6.2.1.26 | Sobic.007G029300 | -
rxn24330_d0_r: RXN-7614 | ADP + Phosphate + Succinylbenzoyl-CoA => ATP + CoA + Succinylbenzoate | stroma | 6.2.1.26 | Sobic.007G029300 | -
rxn26498_d0_f: NADPH-protochlorophyllide oxidoreductase | NADP + Chlorophyllide => NADPH + H+ + monovinyl protochlorophyllide a | stroma | 1.3.1.33 | Sobic.006G268200 or Sobic.001G206200 | -
rxn26498_d0_r: NADPH-protochlorophyllide oxidoreductase | NADPH + H+ + monovinyl protochlorophyllide a => NADP + Chlorophyllide | stroma | 1.3.1.33 | Sobic.006G268200 or Sobic.001G206200 | -
rxn26528_d0_r: RXN1F-72 | NADP + monovinyl protochlorophyllide a => NADPH + H+ + Divinylprotochlorophyllide | stroma | 1.3.1.75 | Sobic.001G372600 | -
rxn26528_d0_f: RXN1F-72 | NADPH + H+ + Divinylprotochlorophyllide => NADP + monovinyl protochlorophyllide a | stroma | 1.3.1.75 | Sobic.001G372600 | -

Genes: Sobic.008G088821, Sobic.009G246400, Sobic.010G229400, Sobic.007G070000, Sobic.008G051300, Sobic.005G054900, Sobic.003G110100, Sobic.006G016900, Sobic.009G160100, Sobic.003G356000, Sobic.007G029300, Sobic.006G268200, Sobic.001G206200, Sobic.001G372600, Sobic.001G046900, Sobic.001G070500, Sobic.009G174150, Sobic.009G229700, Sobic.003G052500, Sobic.008G120266, Sobic.008G063500, Sobic.002G242000, Sobic.002G033900, Sobic.002G119500, Sobic.001G314200, Sobic.006G073500